One subsystem of AGORA2 Escherichia coli P0305260 8, a genome-scale metabolic model of Escherichia coli P0305260 8, version 2.01: 13 reactions and 13 genes.

1. N-Acetylneuraminate lyase, EC 4.1.3.3
   N-acetylneuraminate → N-acetyl-D-mannosamine + Pyruvate  (cytosol)
   Genes: ECP03052608_RS05825
   Rhea 23299; KEGG R01811; MetaNetX MNXR95296

2. N-Acetyl-D-Mannosamine Kinase, EC 2.7.1.60
   N-acetyl-D-mannosamine + ATP → N-acetyl-D-mannosamine 6-phosphate(2-) + ADP + H+  (cytosol)
   Genes: ECP03052608_RS05840
   Rhea 25256; KEGG R02705; MetaNetX MNXR95805

3. N-acetylmannosamine 6-phosphate epimerase, EC 5.1.3.9
   N-acetyl-D-mannosamine 6-phosphate(2-) ⇌ N-acetyl-D-glucosamine 6-phosphate(2-)  (cytosol)
   Genes: ECP03052608_RS05835
   MetaNetX MNXR81674

4. N-Acetylglucosamine-6-Phosphate Deacetylase, EC 3.5.1.25
   N-acetyl-D-glucosamine 6-phosphate(2-) + H2O → Acetate + D-Glucosamine 6-phosphate  (cytosol)
   Genes: ECP03052608_RS18330
   Rhea 22939; KEGG R02059; MetaNetX MNXR95528

5. Glucosamine-6-Phosphate Deaminase, EC 3.5.99.6
   D-Glucosamine 6-phosphate + H2O → D-Fructose 6-phosphate + Ammonium  (cytosol)
   Genes: ECP03052608_RS18325
   Rhea 12175; KEGG R00765; MetaNetX MNXR99905

6. Glutamine-Fructose-6-Phosphate Transaminase, EC 2.6.1.16
   D-Fructose 6-phosphate + L-glutamine → D-Glucosamine 6-phosphate + L-glutamate  (cytosol)
   Genes: 1116082.3.4103.peg
   MetaNetX MNXR100107

7. UDP-N-acetyl-D-glucosamine 2-epimerase (Hydrolysis), EC 3.2.1.183, 5.1.3.14, 5.1.3.7
   H2O + UDP-N-acetyl-alpha-D-glucosamine(2-) ⇌ N-acetyl-D-mannosamine + H+ + UDP  (cytosol)
   Genes: ECP03052608_RS11465 or ECP03052608_RS03060
   KEGG R00414; MetaNetX MNXR105025

8. UDP-N-Acetylglucosamine Diphosphorylase, EC 2.7.7.23
   N-Acetyl-D-glucosamine 1-phosphate + H+ + UTP → Diphosphate + UDP-N-acetyl-alpha-D-glucosamine(2-)  (cytosol)
   Genes: 1116082.3.4104_5_4.peg
   MetaNetX MNXR105033

9. UDP-N-acetylglucosamine 2-epimerase, EC 5.1.3.14
   UDP-N-acetyl-alpha-D-glucosamine(2-) ⇌ UDP-N-acetyl-D-mannosamine  (cytosol)
   Genes: ECP03052608_RS03060 or ECP03052608_RS11465
   MetaNetX MNXR55976

10. UDP-N-acetyl-D-mannosamine oxidoreductase, EC 1.1.1.336
   H2O + 2 NAD+ + UDP-N-acetyl-D-mannosamine → 3 H+ + 2 NADH + UDP-N-acetyl-D-mannosaminouronate  (cytosol)
   Genes: ECP03052608_RS03055
   MetaNetX MNXR55975

11. UDP-N-Acetylglucosamine 4-Epimerase, EC 5.1.3.7
   UDP-N-acetyl-alpha-D-glucosamine(2-) ⇌ UDP-N-acetyl-D-galactosamine(2-)  (cytosol)
   Genes: ECP03052608_RS17930 or ECP03052608_RS17930
   MetaNetX MNXR55978

12. UDP-N-acetylglucosamine acyltransferase, EC 2.3.1.129
   (R)-3-Hydroxytetradecanoyl-[acyl-carrier protein] + UDP-N-acetyl-alpha-D-glucosamine(2-) ⇌ acyl carrier protein + UDP-3-O-(3-hydroxytetradecanoyl)-N-acetylglucosamine  (cytosol)
   Genes: ECP03052608_RS20760
   MetaNetX MNXR38095

13. UDP-N-acetylglucosamine 1-carboxyvinyltransferase (EC 2.5.1.7)
   Phosphoenolpyruvate + UDP-N-acetyl-alpha-D-glucosamine(2-) ⇌ phosphate + UDP-N-acetyl-3-O-(1-carboxyvinyl)-D-glucosamine  (cytosol)
   Genes: ECP03052608_RS05975
   MetaNetX MNXR55980

Genes: ECP03052608_RS05825, ECP03052608_RS18330, ECP03052608_RS05835, ECP03052608_RS05840, ECP03052608_RS18325, 1116082.3.4103.peg, ECP03052608_RS03055, ECP03052608_RS03060, ECP03052608_RS11465, ECP03052608_RS17930, ECP03052608_RS20760, ECP03052608_RS05975, 1116082.3.4104_5_4.peg

Subsystem: Aminosugar metabolism